De Novo Triacylglycerol Biosynthesis TG(i-20:0/i-15:0/i-18:0) (SMP0103914, PW104954)

Organism: Mus musculus
Category: Metabolic

Description:
A triglyceride (TG, triacylglycerol, TAG, or triacylglyceride) is an ester derived from glycerol and three fatty acids. Triglycerides are the main constituents of body fat in humans and other animals, as well as vegetable fat. They are also present in the blood to enable the bidirectional transference of adipose fat and blood glucose from the liver, and are a major component of human skin oils (Wikipedia). De novo biosynthesis of triglycerides is also known as the phosphatidic acid pathway, and it is mainly associated with the liver and adipose tissue. All membrane-localized enzymes are coloured dark green in the image. First, dihydroxyacetone phosphate (or glycerone phosphate) from glycolysis is used by the cytosolic enzyme glycerol-3-phosphate dehydrogenase [NAD(+)] to synthesize sn-glycerol 3-phosphate. Second, the mitochondrial outer membrane enzyme glycerol-3-phosphate acyltransferase esterifies an acyl-group to the sn-1 position of sn-glycerol 3-phosphate to form 1-acyl-sn-glycerol 3-phosphate (lysophosphatidic acid or LPA). The next three steps are localized to the endoplasmic reticulum membrane. The enzyme 1-acyl-sn-glycerol-3-phosphate acyltransferase converts LPA into phosphatidic acid (1,2-diacyl-sn-glycerol 3-phosphate) by esterifying an acyl-group to the sn-2 position of the glycerol backbone. Next, magnesium-dependent phosphatidate phosphatase catalyzes the conversion of phosphatidic acid into diacylglycerol. Last, the enzyme diacylglycerol O-acyltransferase synthesizes triacylglycerol from diacylglycerol and a fatty acyl-CoA.

Reactions and transport:
1. NADH + Dihydroxyacetone phosphate + Hydrogen Ion => NAD + Glycerol 3-phosphate; catalysed by Glycerol-3-phosphate dehydrogenase [NAD(+)], cytoplasmic (Gpd1)
2. Isoeicosanoyl-CoA + Glycerol 3-phosphate => Coenzyme A + LPA(i-20:0/0:0); catalysed by Glycerol-3-phosphate acyltransferase 1, mitochondrial (Gpam)
3. Transport: LPA(i-20:0/0:0) [Mitochondrial Outer Membrane] => LPA(i-20:0/0:0) [Endoplasmic Reticulum Membrane]
4. LPA(i-20:0/0:0) + Isopentadecanoyl-CoA => Coenzyme A + PA(i-20:0/i-15:0); catalysed by 1-acyl-sn-glycerol-3-phosphate acyltransferase beta (Agpat2)
5. Water + PA(i-20:0/i-15:0) => DG(i-20:0/i-15:0/0:0) + Phosphate; catalysed by Phosphatidate phosphatase LPIN1 (Lpin1)
6. DG(i-20:0/i-15:0/0:0) + Isooctadecanoyl-CoA => Coenzyme A + TG(i-20:0/i-15:0/i-18:0); catalysed by Diacylglycerol O-acyltransferase 1 (Dgat1)

Linked pathways:
Glycolysis via Dihydroxyacetone phosphate

Proteins:
Diacylglycerol O-acyltransferase 1 (Dgat1, Q9Z2A7); Glycerol-3-phosphate acyltransferase 1, mitochondrial (Gpam, Q61586); Phosphatidate phosphatase LPIN1 (Lpin1, Q91ZP3); 1-acyl-sn-glycerol-3-phosphate acyltransferase beta (Agpat2, Q8K3K7); Glycerol-3-phosphate dehydrogenase [NAD(+)], cytoplasmic (Gpd1, P13707)

Metabolites:
Coenzyme A; DG(i-20:0/i-15:0/0:0); Dihydroxyacetone phosphate; Glycerol 3-phosphate; Hydrogen Ion; Isoeicosanoyl-CoA; Isooctadecanoyl-CoA; Isopentadecanoyl-CoA; LPA(i-20:0/0:0); NAD; NADH; PA(i-20:0/i-15:0); Phosphate; TG(i-20:0/i-15:0/i-18:0); Water